A KEGG organism pathway
Organism: Pseudomonas sp. KUIN-1 (Prokaryotes > Bacteria > other Gammaproteobacteria > Pseudomonas)
The steps and any description are KEGG's general ones. This genome's genes are matched to them by orthology.

Genes:
  KUIN1_13810: single-stranded-DNA-specific exonuclease RecJ [K07462; EC 3.1.-.-]
  KUIN1_45200: single-stranded DNA-binding protein [K03111]
  recF (KUIN1_00030): DNA replication and repair protein RecF [K03629]
  recO (KUIN1_39250): DNA repair protein RecO [K03584]
  recR (KUIN1_33580): recombination protein RecR [K06187]
  recA (KUIN1_14620): protein RecA [K03553]
  KUIN1_02740: DNA polymerase I [K02335; EC 2.7.7.7]
  ruvA (KUIN1_14950): Holliday junction ATP-dependent DNA helicase RuvA [K03550]
  ruvB (KUIN1_14960): Holliday junction ATP-dependent DNA helicase RuvB [K03551; EC 5.6.2.4]
  ruvC (KUIN1_14940): crossover junction endodeoxyribonuclease RuvC [K01159; EC 3.1.21.10]
  recG (KUIN1_02010): ATP-dependent DNA helicase RecG [K03655; EC 5.6.2.4]
  recB (KUIN1_06950): RecBCD enzyme subunit RecB [K03582; EC 3.1.11.5]
  recC (KUIN1_06940): RecBCD enzyme subunit RecC [K03583; EC 3.1.11.5]
  recD (KUIN1_06960): RecBCD enzyme subunit RecD [K03581; EC 3.1.11.5]
  KUIN1_14410: DNA-directed DNA polymerase [K02337; EC 2.7.7.7]
  KUIN1_00020: DNA polymerase III subunit beta [K02338; EC 2.7.7.7]
  KUIN1_18130: DNA polymerase III subunit gamma/tau [K02343; EC 2.7.7.7]
  holA (KUIN1_43530): DNA polymerase III subunit delta [K02340; EC 2.7.7.7]
  KUIN1_16360: DNA polymerase III subunit delta' [K02341; EC 2.7.7.7]
  KUIN1_42990: DNA polymerase III subunit epsilon [K02342; EC 2.7.7.7]
  KUIN1_47070: DNA polymerase III subunit epsilon [K02342; EC 2.7.7.7]
  KUIN1_17500: DNA polymerase III subunit epsilon [K02342; EC 2.7.7.7]
  KUIN1_11320: DNA polymerase III subunit chi [K02339; EC 2.7.7.7]
  priA (KUIN1_04070): primosomal protein N' [K04066; EC 5.6.2.4]

Name of this pathway: Homologous recombination - Pseudomonas sp. KUIN-1
KEGG pathway psku03440
Class: Genetic Information Processing > Replication and repair
